One subsystem of 1232659.5 (emmamglass/PATHGENN), a genome-scale metabolic model of Haemophilus influenzae 2019: 41 reactions and 13 genes.
The model file names no subsystems; reactions are grouped by the subsystem or pathway that their identifiers have in BiGG, VMH, KEGG or MetaCyc, so a group may be only a fragment of its pathway.
The model names genes by KEGG entries, such as bgm:CAL15_20670. These are probably homologs, not this organism's own genes.

- ATP + CoA + Palmitate -> PPi + AMP + H+ + Palmitoyl-CoA in the cytosol. Acyl-Coenzyme A Ligase (EC 6.2.1.3), encoded by bgm:CAL15_20670 or hif:HIBPF_19450 or hia:H733_0735.
- H2CO3 + ATP + Acetyl-CoA -> Malonyl-CoA + ADP + Phosphate + H+ in the cytosol. ACCOACr (EC 6.4.1.2), encoded by hif:HIBPF_06440 or hia:H733_1466 or hin:HI0971 or hie:R2846_0172.
- H+ + Malonyl-CoA + ACP <-> CoA + Malonyl-acyl-carrierprotein- in the cytosol. FabD (EC 2.3.1.39, 2.3.1.85, 2.3.1.86), encoded by hip:CGSHiEE_02505.
- Butyryl-ACP + Malonyl-acyl-carrierprotein- <-> 3-Oxohexanoyl-[acp] + ACP + CO2 in the cytosol. 3-oxo-hexanoyl-[acyl-carrier protein] synthase (EC 2.3.1.179, 2.3.1.180, 2.3.1.41), encoded by hil:HICON_16430.
- NADP + D-3-Hydroxyhexanoyl-[acp] <-> NADPH + 3-Oxohexanoyl-[acp] in the cytosol. 3-Hydroxyhexanoyl-[Acyl-Carrier Protein] Reductase (EC 1.1.1.100, 2.3.1.85, 2.3.1.86), encoded by hip:CGSHiEE_02510.
- Myristoyl-ACP + Malonyl-acyl-carrierprotein- <-> 3-oxohexadecanoyl-acp + CO2 + ACP in the cytosol. 3-oxoacyl-[acyl-carrier-protein] synthase (EC 2.3.1.179, 2.3.1.180, 2.3.1.41), encoded by hil:HICON_16430.
- NADP + 2 H+ + R-3-hydroxypalmitoyl-acyl-carrierprotein- <-> NADPH + 3-oxohexadecanoyl-acp in the cytosol. (3R)-3-Hydroxypalmitoyl-[acyl-carrier-protein]:NADP+ oxidoreductase (EC 1.1.1.100, 2.3.1.85, 2.3.1.86), encoded by hip:CGSHiEE_02510.
- Octanoyl-ACP + Malonyl-acyl-carrierprotein- <-> 3-oxodecanoyl-acp + CO2 + ACP in the cytosol. 3-oxo-decanoyl-[acyl-carrier protein] synthase (EC 2.3.1.179, 2.3.1.180, 2.3.1.41), encoded by hil:HICON_16430.
- NADP + (R)-3-Hydroxydecanoyl-[acyl-carrier protein] <-> NADPH + H+ + 3-oxodecanoyl-acp in the cytosol. (3R)-3-Hydroxydecanoyl-[acyl-carrier-protein]:NADP+ oxidoreductase (EC 1.1.1.100, 2.3.1.85, 2.3.1.86), encoded by hip:CGSHiEE_02510.
- Dodecanoyl-ACP + Malonyl-acyl-carrierprotein- <-> 3-oxotetradecanoyl-acp + CO2 + ACP in the cytosol. Beta-Ketoacyl-Acp Synthetase (EC 2.3.1.179, 2.3.1.180, 2.3.1.41), encoded by hil:HICON_16430.
- NADP + HMA <-> NADPH + 3-oxotetradecanoyl-acp in the cytosol. 3-Oxo-Meristoyl-[Acyl-Carrier Protein] Reductase (EC 1.1.1.100, 2.3.1.85, 2.3.1.86), encoded by hip:CGSHiEE_02510.
- Hexanoyl-ACP + H+ + Malonyl-acyl-carrierprotein- <-> 3-oxooctanoyl-acp + CO2 + ACP in the cytosol. 3-oxo-octanoyl-[acyl-carrier protein] synthase (EC 2.3.1.179, 2.3.1.180, 2.3.1.41), encoded by hil:HICON_16430.
- NADP + (R)-3-Hydroxyoctanoyl-[acyl-carrier protein] <-> NADPH + H+ + 3-oxooctanoyl-acp in the cytosol. (3R)-3-Hydroxyoctanoyl-[acyl-carrier-protein]:NADP+ oxidoreductase (EC 1.1.1.100, 2.3.1.85, 2.3.1.86), encoded by hip:CGSHiEE_02510.
- Acetyl-ACP + Malonyl-acyl-carrierprotein- <-> Acetoacetyl-ACP + CO2 + ACP in the cytosol. Acetoacetyl-[Acyl-Carrier Protein] Synthase (EC 2.3.1.179, 2.3.1.180, 2.3.1.41), encoded by hil:HICON_16430.
- NADP + (R)-3-Hydroxybutanoyl-[acyl-carrier protein] <-> NADPH + Acetoacetyl-ACP in the cytosol. (3R)-3-Hydroxybutanoyl-[acyl-carrier protein]:NADP+ oxidoreductase (EC 1.1.1.100, 2.3.1.85, 2.3.1.86), encoded by hip:CGSHiEE_02510.
- Decanoyl-ACP + Malonyl-acyl-carrierprotein- <-> 3-oxododecanoyl-acp + CO2 + ACP in the cytosol. 3-oxo-dodecanoyl-[acyl-carrier protein] synthase (EC 2.3.1.179, 2.3.1.180, 2.3.1.41), encoded by hil:HICON_16430.
- NADP + D-3-Hydroxydodecanoyl-[acp] <-> NADPH + 3-oxododecanoyl-acp in the cytosol. 3-Oxo-Dodecanoyl-[Acyl-Carrier Protein] Reductase (EC 1.1.1.100, 2.3.1.85, 2.3.1.86), encoded by hip:CGSHiEE_02510.
- hexadecanoyl-acp + H+ + Malonyl-acyl-carrierprotein- <-> 3-Oxostearoyl-[acp] + CO2 + ACP in the cytosol. 3-Oxoacyl-[Acyl-Carrier-Protein] Synthase Homolog (EC 2.3.1.-, 2.3.1.179, 2.3.1.41), encoded by hil:HICON_16430.
- Acetyl-CoA + ACP <-> CoA + Acetyl-ACP in the cytosol. acetyl-CoA:[acyl-carrier-protein] S-acetyltransferase (EC 2.3.1.179, 2.3.1.180, 2.3.1.38), no gene assigned.
- (R)-3-Hydroxyoctanoyl-[acyl-carrier protein] <-> (2E)-Octenoyl-[acp] + H2O in the cytosol. Fatty-Acid Synthase (EC 2.3.1.85, 2.3.1.86, 4.2.1.58), encoded by hin:HI1325 or hin:HI1062.
- NADPH + H+ + (2E)-Octenoyl-[acp] <-> NADP + Octanoyl-ACP in the cytosol. Enoyl-[Acyl-Carrier-Protein] Reductase (Nadph) (N-C8:0) (EC 1.3.1.10, 1.3.1.39, 2.3.1.85), encoded by hiu:HIB_19080.
- NAD + Octanoyl-ACP <-> NADH + H+ + (2E)-Octenoyl-[acp] in the cytosol. Trans Oct-2-Enoyl-[Acp] Reductase (EC 1.3.1.9, 2.3.1.86), encoded by hiu:HIB_19080.
- D-3-Hydroxyhexanoyl-[acp] <-> (2E)-Hexenoyl-[acp] + H2O in the cytosol. Fatty-Acid Synthase (EC 2.3.1.85, 2.3.1.86, 4.2.1.58), encoded by hin:HI1325 or hin:HI1062.
- NADPH + H+ + (2E)-Hexenoyl-[acp] <-> NADP + Hexanoyl-ACP in the cytosol. Enoyl-[Acyl-Carrier-Protein] Reductase (Nadph) (N-C6:0) (EC 1.3.1.10, 1.3.1.39, 2.3.1.85), encoded by hiu:HIB_19080.
- NAD + Hexanoyl-ACP <-> NADH + H+ + (2E)-Hexenoyl-[acp] in the cytosol. Trans Hex-2-Enoyl-[Acp]-Reductase (EC 1.3.1.9, 2.3.1.86), encoded by hiu:HIB_19080.
- (R)-3-Hydroxydecanoyl-[acyl-carrier protein] <-> H2O + H+ + (2E)-Decenoyl-[acp] in the cytosol. Fatty-Acid Synthase (EC 2.3.1.85, 2.3.1.86, 4.2.1.58), encoded by hin:HI1325 or hin:HI1062.
- (2E)-Decenoyl-[acp] <-> cis-3-Decenoyl-[acyl-carrier protein] in the cytosol. decenoyl-[acyl-carrier-protein] delta2-trans-delta3-cis-isomerase (EC 5.3.3.14), encoded by hin:HI1325.
- NAD + Decanoyl-ACP <-> NADH + 2 H+ + (2E)-Decenoyl-[acp] in the cytosol. 2enoyl-acp reductase (c10:0) (EC 1.3.1.9, 2.3.1.86), encoded by hiu:HIB_19080.
- NADPH + 2 H+ + (2E)-Decenoyl-[acp] <-> NADP + Decanoyl-ACP in the cytosol. Enoyl-[Acyl-Carrier-Protein] Reductase (Nadph) (N-C10:0) (EC 1.3.1.10, 2.3.1.85), encoded by hiu:HIB_19080.
- (R)-3-Hydroxybutanoyl-[acyl-carrier protein] <-> But-2-enoyl-[acyl-carrier protein] + H2O in the cytosol. Crotonoyl-[Acyl-Carrier-Protein] Hydratase (EC 4.2.1.58), encoded by hin:HI1325 or hin:HI1062.
- NAD + Butyryl-ACP <-> NADH + 2 H+ + But-2-enoyl-[acyl-carrier protein] in the cytosol. 2enoyl-acp reductase (c4:0) (EC 1.3.1.9, 2.3.1.86), encoded by hiu:HIB_19080.
- NADPH + 2 H+ + But-2-enoyl-[acyl-carrier protein] <-> NADP + Butyryl-ACP in the cytosol. Enoyl-[Acyl-Carrier-Protein] Reductase (Nadph) (N-C4:0) (EC 1.3.1.10), encoded by hiu:HIB_19080.
- D-3-Hydroxydodecanoyl-[acp] <-> (2E)-Dodecenoyl-[acp] + H2O in the cytosol. Fatty-Acid Synthase (EC 2.3.1.85, 2.3.1.86, 4.2.1.58), encoded by hin:HI1325 or hin:HI1062.
- NAD + Dodecanoyl-ACP <-> NADH + 2 H+ + (2E)-Dodecenoyl-[acp] in the cytosol. Trans Dodec-2-Enoyl-[Acp] Reductase (EC 1.3.1.9, 2.3.1.86), encoded by hiu:HIB_19080.
- NADPH + 2 H+ + (2E)-Dodecenoyl-[acp] <-> NADP + Dodecanoyl-ACP in the cytosol. Enoyl-[Acyl-Carrier-Protein] Reductase (Nadph) (N-C12:0) (EC 1.3.1.10, 1.3.1.39, 2.3.1.85), encoded by hiu:HIB_19080.
- HMA <-> (2E)-Tetradecenoyl-[acp] + H2O in the cytosol. Fatty-Acid Synthase (EC 2.3.1.85, 2.3.1.86, 4.2.1.59), encoded by hin:HI1325 or hin:HI1062.
- NAD + Myristoyl-ACP <-> NADH + 2 H+ + (2E)-Tetradecenoyl-[acp] in the cytosol. C-acyltransferase(decarboxylating, oxoacyl- and enoyl-reducing) (EC 1.3.1.9, 2.3.1.86), encoded by hiu:HIB_19080.
- NADP + Myristoyl-ACP <-> NADPH + 2 H+ + (2E)-Tetradecenoyl-[acp] in the cytosol. C-acyltransferase(decarboxylating, oxoacyl- and enoyl-reducing and (EC 1.3.1.10, 2.3.1.85), encoded by hiu:HIB_19080.
- R-3-hydroxypalmitoyl-acyl-carrierprotein- + 2 H+ <-> (2E)-Hexadecenoyl-[acp] + H2O in the cytosol. Fatty-Acid Synthase (EC 2.3.1.85, 2.3.1.86, 4.2.1.61), encoded by hin:HI1325 or hin:HI1062.
- NADPH + H+ + (2E)-Hexadecenoyl-[acp] <-> NADP + hexadecanoyl-acp in the cytosol. Hexadecanoyl-[Acyl-Carrier Protein:Malonyl-Coa (EC 1.3.1.10, 2.3.1.85), encoded by hiu:HIB_19080.
- NAD + hexadecanoyl-acp <-> NADH + H+ + (2E)-Hexadecenoyl-[acp] in the cytosol. 2enoyl-acp reductase (c16:0) (EC 1.3.1.9, 2.3.1.86), encoded by hiu:HIB_19080.

Subsystem: Fatty acid biosynthesis